One subsystem of KBase model GCF_000737575.1, a genome-scale metabolic model of Synechococcus sp. KORDI-49: 20 reactions and 16 genes.
The model file names no subsystems; reactions are grouped by the subsystem or pathway that their identifiers have in BiGG, VMH, KEGG or MetaCyc, so a group may be only a fragment of its pathway.

1. acetyl-CoA:L-serine O-acetyltransferase, EC 2.3.1.30
   Acetyl-CoA + L-Serine → CoA + O-Acetyl-L-serine  (cytosol)
   Genes: KR49_RS08655

2. O3-acetyl-L-serine:hydrogen-sulfide 2-amino-2-carboxyethyltransferase, EC 2.5.1.47, 2.5.1.65
   H2S + O-Acetyl-L-serine → Acetate + L-Cysteine  (cytosol)
   Genes: KR49_RS06700 and KR49_RS04680

3. O-Acetyl-L-homoserine succinate-lyase (adding cysteine), EC 2.5.1.48
   L-Cysteine + O-Acetyl-L-homoserine ⇌ Acetate + H+ + Cystathionine  (cytosol)
   Genes: KR49_RS04675

4. L-Cysteine hydrogen-sulfide-lyase (deaminating; pyruvate-forming), EC 4.1.99.1, 4.4.1.1, 4.4.1.28
   H2O + L-Cysteine → NH3 + Pyruvate + H+ + H2S  (cytosol)
   Genes: KR49_RS04670

5. O4-succinyl-L-homoserine:hydrogen sulfide S-(3-amino-3-carboxypropyl)transferase, EC 2.5.1.-, 2.5.1.48
   H2S + O-Succinyl-L-homoserine → Succinate + Homocysteine  (cytosol)
   Genes: KR49_RS03660

6. 5-Methyltetrahydrofolate:L-homocysteine S-methyltransferase, EC 2.1.1.13
   Homocysteine + 5-Methyltetrahydrofolate ⇌ L-Methionine + Tetrahydrofolate  (cytosol)
   Genes: KR49_RS01830

7. ATP:L-methionine S-adenosyltransferase, EC 2.5.1.6
   H2O + ATP + L-Methionine → Phosphate + PPi + S-Adenosyl-L-methionine + H+  (cytosol)
   Genes: KR49_RS10550

8. S-adenosyl-L-methionine carboxy-lyase [(5-deoxy-5-adenosyl)(3-aminopropyl)methylsulfonium-forming], EC 4.1.1.50
   S-Adenosyl-L-methionine + H+ → CO2 + S-Adenosylmethioninamine  (cytosol)
   Genes: KR49_RS10230

9. S-Adenosylmethioninamine:putrescine 3-aminopropyltransferase, EC 2.5.1.16
   Putrescine + S-Adenosylmethioninamine → H+ + 5-Methylthioadenosine + Spermidine  (cytosol)
   Genes: KR49_RS07650

10. Methylthioadenosine methylthioribohydrolase, EC 3.2.2.16, 3.2.2.9
   H2O + 5-Methylthioadenosine ⇌ Adenine + 5-Methylthio-D-ribose  (cytosol)
   Genes: KR49_RS09005

11. S-methyl-5'-thioadenosine:phosphate S-methyl-5-thio-alpha-D-ribosyl-transferase, EC 2.4.2.28
   Phosphate + 5-Methylthioadenosine ⇌ Adenine + methylthioribose-1-phosphate  (cytosol)
   Genes: KR49_RS01690

12. S-Adenosyl-L-homocysteine homocysteinylribohydrolase, EC 3.2.2.9
   H2O + S-Adenosyl-homocysteine ⇌ Adenine + S-Ribosylhomocysteine  (cytosol)
   Genes: KR49_RS09005

13. L-methionine:oxidized-thioredoxin S-oxidoreductase, EC 1.8.4.13, 1.8.4.14
   H2O + L-Methionine + trdox ⇌ L-Methionine S-oxide + trdrd  (cytosol)
   Genes: KR49_RS02805

14. O-acetyl-L-homoserine acetate-lyase (L-homocysteine forming)
   H2S2O3 + O-Acetyl-L-homoserine + trdrd → Acetate + H+ + Sulfite + Homocysteine + trdox  (cytosol)
   Genes: KR49_RS03660

15. S-Adenosyl-L-homocysteine hydrolase, EC 3.3.1.1
   H2O + S-Adenosyl-homocysteine ⇌ Homocysteine + Adenosine  (cytosol)
   Genes: KR49_RS08740

16. O-acetyl-L-homoserine:hydrogen sulfide S-(3-amino-3-carboxypropyl)transferase, EC 2.5.1.49, 4.2.99.10
   H2S + O-Acetyl-L-homoserine → Acetate + Homocysteine  (cytosol)
   Genes: KR49_RS03660

17. 1,2-dihydroxy-5-(methylthio)pent-1-en-3-one:oxygen oxidoreductase (formate-forming), EC 1.13.11.54
   O2 + 1,2-dihydroxy-3-keto-5-methylthiopentene → Formate + 2 H+ + 4-methylthio 2-oxobutyrate  (cytosol)
   Genes: KR49_RS04790

18. Succinyl-CoA:L-homoserine O-succinyltransferase, EC 2.3.1.46
   Succinyl-CoA + L-Homoserine → CoA + O-Succinyl-L-homoserine  (cytosol)
   Genes: KR49_RS03665

19. O-Succinyl-L-homoserine succinate-lyase (deaminating; 2-oxobutanoate-forming), EC 2.5.1.48, 4.3.1.-
   H2O + O-Succinyl-L-homoserine → NH3 + Succinate + H+ + 2-Oxobutyrate  (cytosol)
   Genes: KR49_RS04675

20. Acetyl-CoA:L-homoserine O-acetyltransferase, EC 2.3.1.31
   Acetyl-CoA + L-Homoserine → CoA + O-Acetyl-L-homoserine  (cytosol)

Genes: KR49_RS08655, KR49_RS09005, KR49_RS06700, KR49_RS04680, KR49_RS01690, KR49_RS03660, KR49_RS04670, KR49_RS10550, KR49_RS04675, KR49_RS02805, KR49_RS04790, KR49_RS01830, KR49_RS07650, KR49_RS08740, KR49_RS03665, KR49_RS10230

Subsystem: Cysteine and methionine metabolism